A KEGG organism pathway
Organism: Cutibacterium acnes 266 (Prokaryotes > Bacteria > Actinomycetota > Cutibacterium)
Derived from the reference map by orthology, which does not show that the pathway is active here.

Reactions
- (R)-2-Methylmalate <=> 2-Methylmaleate. (R)-2-Methylmalate <=> 2-Methylmaleate + H2O (R03896, EC 4.2.1.35). Catalysed by 3-isopropylmalate/(R)-2-methylmalate dehydratase small subunit: leuD (PAZ_c14300).
- 2-Methylmaleate <=> D-erythro-3-Methylmalate. 2-Methylmaleate + H2O <=> D-erythro-3-Methylmalate (R03898, EC 4.2.1.35). Catalysed by 3-isopropylmalate/(R)-2-methylmalate dehydratase small subunit: leuD.
- Pyruvate => (S)-2-Acetolactate. (S)-2-Acetolactate + CO2 <=> 2 Pyruvate (R00226, EC 2.2.1.6). Catalysed by acetolactate synthase I/III small subunit: ilvH (PAZ_c14440).
- Itaconate <=> Itaconyl-CoA. ATP + Itaconate + CoA <=> ADP + Orthophosphate + Itaconyl-CoA (R02404, EC 6.2.1.5). Catalysed by succinyl-CoA synthetase alpha subunit: sucD (PAZ_c18280); succinyl-CoA synthetase beta subunit: sucC (PAZ_c18290).

This pathway is C5-Branched dibasic acid metabolism - Cutibacterium acnes 266.
KEGG pathway paw00660
Class: Metabolism > Carbohydrate metabolism
